# Cardiolipin Biosynthesis CL(i-15:0/i-15:0/19:0/a-25:0) (PW451028)

Organism: Homo sapiens
Category: Metabolic

## Description
Cardiolipin (CL) is an important component of the inner mitochondrial membrane where it constitutes about 20% of the total lipid composition. It is essential for the optimal function of numerous enzymes that are involved in mitochondrial energy metabolism (Wikipedia). Cardiolipin biosynthesis occurs mainly in the mitochondria, but there also exists an alternative synthesis route for CDP-diacylglycerol that takes place in the endoplasmic reticulum. This second route may supplement this pathway. All membrane-localized enzymes are coloured dark green in the image. First, dihydroxyacetone phosphate (or glycerone phosphate) from glycolysis is used by the cytosolic enzyme glycerol-3-phosphate dehydrogenase [NAD(+)] to synthesize sn-glycerol 3-phosphate. Second, the mitochondrial outer membrane enzyme glycerol-3-phosphate acyltransferase esterifies an acyl-group to the sn-1 position of sn-glycerol 3-phosphate to form 1-acyl-sn-glycerol 3-phosphate (lysophosphatidic acid or LPA). Third, the enzyme 1-acyl-sn-glycerol-3-phosphate acyltransferase converts LPA into phosphatidic acid (PA or 1,2-diacyl-sn-glycerol 3-phosphate) by esterifying an acyl-group to the sn-2 position of the glycerol backbone. PA is then transferred to the inner mitochondrial membrane to continue cardiolipin synthesis. Fourth, magnesium-dependent phosphatidate cytidylyltransferase catalyzes the conversion of PA into CDP-diacylglycerol. Fifth, CDP-diacylglycerol--glycerol-3-phosphate 3-phosphatidyltransferase synthesizes phosphatidylglycerophosphate (PGP). Sixth, phosphatidylglycerophosphatase and protein-tyrosine phosphatase dephosphorylates PGP to form phosphatidylglycerol (PG). Last, cardiolipin synthase catalyzes the synthesis of cardiolipin by transferring a phosphatidyl group from a second CDP-diacylglycerol to PG. It requires a divalent metal cation cofactor.

## Proteins
Glycerol-3-phosphate dehydrogenase [NAD(+)], cytoplasmic (GPD1, P21695); 1-Acyl-sn-glycerol-3-phosphate acyltransferase epsilon (AGPAT5, Q9NUQ2); Phosphatidate cytidylyltransferase 2 (CDS2, O95674); CDP-diacylglycerol--glycerol-3-phosphate 3-phosphatidyltransferase, mitochondrial (PGS1, Q32NB8); Phosphatidylglycerophosphatase and protein-tyrosine phosphatase 1 (PTPMT1, Q8WUK0); Cardiolipin synthase (CRLS1, Q9UJA2); Glycerol-3-phosphate acyltransferase

## Genes in the diagram
GPAM

## Metabolites
CDP-DG(i-15:0/i-15:0); Coenzyme A; Cytidine monophosphate; Cytidine triphosphate; Dihydroxyacetone phosphate; Glycerol 3-phosphate; Hydrogen Ion; Isopentadecanoyl-CoA; LysoPA(i-15:0/0:0); NAD; NADH; PA(i-15:0/i-15:0); PG(16:0/16:0); Phosphate; Pyrophosphate; Water

## Reactions among these elements
1. Dihydroxyacetone phosphate + NADH => Glycerol 3-phosphate + NAD; catalysed by Glycerol-3-phosphate dehydrogenase [NAD(+)], cytoplasmic (GPD1)
2. Isopentadecanoyl-CoA + Glycerol 3-phosphate => Coenzyme A + LysoPA(i-15:0/0:0); catalysed by Glycerol-3-phosphate acyltransferase

## References
PMID 16678169, PMID 21173190, PMID 22409430, PMID 16460752